L-lactaldehyde degradation (anaerobic) in an organism or community that the file does not name
Subsystem of MJR8396C (wtscott31/megasphaera-mjr8396c-gem), a genome-scale metabolic model of an organism or community that the file does not name. It holds 4 reactions and 1 gene.

1. 1,2-Ethanediol:NAD+ oxidoreductase, EC 1.1.1.77
   NAD + 1,2-Ethanediol <-> H+ + NADH + Glycolaldehyde  (cytosol)
   Genes: KQ958206_1_190
   KEGG R01781; MetaNetX MNXR107167

2. Propane-1,2-diol:NAD+ oxidoreductase, EC 1.1.1.77
   NAD + 1,2-Propanediol <-> H+ + NADH + L-Lactaldehyde  (cytosol)
   Genes: KQ958206_1_190
   KEGG R02257; MetaNetX MNXR107413

3. (S)-Propane-1,2-diol:NAD+ oxidoreductase, EC 1.1.1.77
   NAD + (2S)-propane-1,2-diol <-> H+ + NADH + L-Lactaldehyde  (cytosol)
   Genes: KQ958206_1_190

4. (R)-Propane-1,2-diol:NAD+ oxidoreductase, EC 1.1.1.77
   NAD + (R)-1,2-Propanediol <-> H+ + NADH + D-Lactaldehyde  (cytosol)
   Genes: KQ958206_1_190
   KEGG R03080; MetaNetX MNXR95713